1427374.3 (emmamglass/Bacterial_Pathogens_GENRE_Database): genome-scale metabolic model of Streptococcus agalactiae CNCTC 10/84
File 1427374.3.sbml in the GitHub repository emmamglass/Bacterial_Pathogens_GENRE_Database.

The model has 1093 reactions, 1176 metabolites and 803 genes. Metabolites by compartment: cytosol 1134, extracellular 42.
The model file names no subsystems; reactions are grouped by the subsystem or pathway that their identifiers have in BiGG, VMH, KEGG or MetaCyc, so a group may be only a fragment of its pathway.

Subsystems (reactions, genes):
- Reactions with no subsystem: 139, 133
- Purine metabolism: 87, 94
- Pyrimidine metabolism: 71, 76
- Exchange and demand reactions: 44, 0
- Fatty acid biosynthesis: 39, 19
- Transport: 39, 0
- Glycolysis / Gluconeogenesis: 27, 41
- Galactose metabolism: 25, 35
- Aminoacyl-tRNA biosynthesis: 21, 32
- Metabolism of xenobiotics by cytochrome P450: 21, 7
- Cysteine and methionine metabolism: 20, 23
- Pentose phosphate pathway: 19, 31
- Amino sugar and nucleotide sugar metabolism: 18, 17
- Starch and sucrose metabolism: 18, 21
- Porphyrin and chlorophyll metabolism: 17, 15
- Glycine, serine and threonine metabolism: 17, 21
- Arginine and proline metabolism: 16, 23
- Fatty acid elongation: 16, 4
- Nicotinate and nicotinamide metabolism: 15, 19
- Ubiquinone and other terpenoid-quinone biosynthesis: 15, 8
- Valine, leucine and isoleucine degradation: 15, 5
- Phenylalanine, tyrosine and tryptophan biosynthesis: 14, 17
- Folate biosynthesis: 14, 9
- Phenylalanine metabolism: 13, 15
- Alanine, aspartate and glutamate metabolism: 13, 17
- One carbon pool by folate: 13, 11
- Terpenoid backbone biosynthesis: 13, 11
- Pentose and glucuronate interconversions: 13, 13
- Glycerophospholipid metabolism: 12, 9
- Fructose and mannose metabolism: 11, 19
- Peptidoglycan biosynthesis: 11, 22
- Glycerolipid metabolism: 11, 16
- Riboflavin metabolism: 10, 17
- Pantothenate and CoA biosynthesis: 10, 8
- Drug metabolism - other enzymes: 10, 13
- Pyruvate metabolism: 9, 16
- Limonene and pinene degradation: 8, 4
- Selenocompound metabolism: 8, 22
- Thiamine metabolism: 8, 7
- Vitamin B6 metabolism: 8, 5
- Methane metabolism: 8, 7
- Benzoate degradation: 7, 7
- Xylene degradation: 7, 4
- Streptomycin biosynthesis: 6, 8
- Butanoate metabolism: 6, 3
- Fluorobenzoate degradation: 6, 1
- Aminobenzoate degradation: 5, 7
- Lysine biosynthesis: 5, 9
- Glyoxylate and dicarboxylate metabolism: 5, 11
- Valine, leucine and isoleucine biosynthesis: 4, 2
- Inositol phosphate metabolism: 4, 3
- Propanoate metabolism: 4, 7
- Biotin metabolism: 4, 4
- Chloroalkane and chloroalkene degradation: 4, 5
- Drug metabolism - cytochrome P450: 4, 5
- Fatty Acid Degradation: 4, 7
- Glutathione metabolism: 4, 4
- Nitrogen metabolism: 3, 9
- Carbon fixation in photosynthetic organisms: 3, 6
- Histidine metabolism: 3, 3
- Sulfur metabolism: 3, 4
- D-Alanine metabolism: 3, 5
- D-Glutamine and D-glutamate metabolism: 3, 4
- Synthesis and degradation of ketone bodies: 3, 1
- Nitrotoluene degradation: 3, 2
- Sphingolipid metabolism: 3, 3
- Styrene degradation: 2, 5
- Tryptophan metabolism: 2, 4
- Penicillin and cephalosporin biosynthesis: 2, 3
- Lipoic acid metabolism: 2, 3
- Taurine and hypotaurine metabolism: 2, 3
- Ascorbate and aldarate metabolism: 2, 9
- Biosynthesis of type II polyketide products: 2, 1
- Phenylpropanoid biosynthesis: 2, 2
- Naphthalene degradation: 2, 4
- Lipopolysaccharide biosynthesis: 2, 2
- Carotenoid biosynthesis: 2, 1
- Cyanoamino acid metabolism: 2, 1
- peptidoglycan biosynthesis V (beta-lactam resistance): 2, 0
- yersiniabactin biosynthesis: 2, 0
- muropeptide degradation: 2, 0
- Biosynthesis of ansamycins: 1, 4
- trehalose degradation I (low osmolarity): 1, 1
- Chlorocyclohexane and chlorobenzene degradation: 1, 2
- pyruvate fermentation to acetate and lactate I: 1, 5
- enterobacterial common antigen biosynthesis: 1, 1
- glycerol degradation V: 1, 5
- Lysine degradation: 1, 1
- superpathway of seleno-compound metabolism: 1, 1
- Biosynthesis of unsaturated fatty acids: 1, 3
- Citrate cycle (TCA cycle): 1, 2
- superpathway of cytosolic glycolysis (plants), pyruvate dehydrogenase and TCA cycle: 1, 2
- superpathway of (Kdo)2-lipid A biosynthesis: 1, 1
- cyanate degradation: 1, 1
- Tyrosine metabolism: 1, 4
- Retinol metabolism: 1, 4
- Caprolactam degradation: 1, 2
- N-Glycan biosynthesis: 1, 2
- Zeatin biosynthesis: 1, 1
- molybdenum cofactor biosynthesis: 1, 2
- beta-Alanine metabolism: 1, 1
- unsaturated, even numbered fatty acid beta-oxidation: 1, 1
- Butirosin and neomycin biosynthesis: 1, 1
- ribose phosphorylation: 1, 1
- Phosphonate and phosphinate metabolism: 1, 1
- Glycosphingolipid biosynthesis - ganglio series: 1, 1
- base-degraded thiamine salvage: 1, 1
- Flavone and flavonol biosynthesis: 1, 1
- Geraniol degradation: 1, 1
- Steroid hormone biosynthesis: 1, 1
- superpathway of histidine, purine, and pyrimidine biosynthesis: 1, 0
- lovastatin biosynthesis: 1, 0
- 2,4-dinitrotoluene degradation: 1, 0
- salicylate degradation III: 1, 0
- superpathway of coenzyme A biosynthesis III (mammals): 1, 0
- L-proline biosynthesis II (from arginine): 1, 0
- poly(ribitol phosphate) wall teichoic acid biosynthesis I (B. subtilis): 1, 0
- 1,3-propanediol biosynthesis (engineered): 1, 0
- archaetidylserine and archaetidylethanolamine biosynthesis: 1, 0
- hydrogen production I: 1, 0
- nitrite-dependent anaerobic methane oxidation: 1, 0
- nitrogen fixation II (flavodoxin): 1, 0

Biomass reaction Biomass Reaction: 0.4 Protein biosynthesis + 0.15 RNA transcription + 0.05 DNA replication + 0.05 Lipid + 0.2 Cell Wall polymer + 0.2 Cofactor Pool + 20 H2O + 20 ATP => Biomass + 20 ADP + 20 Phosphate